Pseudomonas_E_yamanorum_MAG_02__testmultiplegenomes_RAST_fbamodel_SEED_model (TheMEMOLab/SalmonMicrobialGenomeAtlas_SMGA): Citrate cycle (TCA cycle)
Organism: an organism or community that the file does not name
7 reactions and 11 genes.
The model file names no subsystems; reactions are grouped by the subsystem or pathway that their identifiers have in BiGG, VMH, KEGG or MetaCyc, so a group may be only a fragment of its pathway.

1. Succinate:CoA ligase (ADP-forming), EC 6.2.1.5
   ATP + CoA + Succinate <=> ADP + Phosphate + Succinyl-CoA  (cytosol_0)
   Genes: Pseudomonas_E_yamanorum_MAG_02__testmultiplegenomes.RAST.CDS.1437 and Pseudomonas_E_yamanorum_MAG_02__testmultiplegenomes.RAST.CDS.1436

2. S malate hydro lyase fumarate forming, EC 4.2.1.2
   L-Malate <=> H2O + Fumarate  (cytosol_0)
   Genes: (Pseudomonas_E_yamanorum_MAG_02__testmultiplegenomes.RAST.CDS.508 or Pseudomonas_E_yamanorum_MAG_02__testmultiplegenomes.RAST.CDS.3880 or Pseudomonas_E_yamanorum_MAG_02__testmultiplegenomes.RAST.CDS.918) or Pseudomonas_E_yamanorum_MAG_02__testmultiplegenomes.RAST.CDS.4130

3. Isocitrate:NADP+ oxidoreductase (decarboxylating), EC 1.1.1.42
   NADP + Isocitrate <=> NADPH + H+ + Oxalosuccinate  (cytosol_0)
   Genes: Pseudomonas_E_yamanorum_MAG_02__testmultiplegenomes.RAST.CDS.4546 or Pseudomonas_E_yamanorum_MAG_02__testmultiplegenomes.RAST.CDS.4545

4. oxalosuccinate carboxy lyase 2 oxoglutarate forming, EC 1.1.1.42, 4.1.1.-
   H+ + Oxalosuccinate => CO2 + 2-Oxoglutarate  (cytosol_0)
   Genes: Pseudomonas_E_yamanorum_MAG_02__testmultiplegenomes.RAST.CDS.4545 or Pseudomonas_E_yamanorum_MAG_02__testmultiplegenomes.RAST.CDS.4546

5. isocitrate hydro lyase cis aconitate forming, EC 4.2.1.3
   Isocitrate <=> H2O + cis-Aconitate  (cytosol_0)
   Genes: Pseudomonas_E_yamanorum_MAG_02__testmultiplegenomes.RAST.CDS.4768 or Pseudomonas_E_yamanorum_MAG_02__testmultiplegenomes.RAST.CDS.3380

6. citrate hydro lyase cis aconitate forming, EC 4.2.1.3, 4.2.1.4
   Citrate <=> H2O + cis-Aconitate  (cytosol_0)
   Genes: Pseudomonas_E_yamanorum_MAG_02__testmultiplegenomes.RAST.CDS.4768 or Pseudomonas_E_yamanorum_MAG_02__testmultiplegenomes.RAST.CDS.3380

7. acetyl CoA oxaloacetate C acetyltransferase thioester hydrolysing, EC 2.3.3.1, 2.3.3.16, 2.3.3.3
   H2O + Acetyl-CoA + Oxaloacetate => CoA + H+ + Citrate  (cytosol_0)
   Genes: Pseudomonas_E_yamanorum_MAG_02__testmultiplegenomes.RAST.CDS.1400